(5Z)-dodecenoate biosynthesis I in an organism or community that the file does not name
Subsystem of ecoli_k12_genome (kshitijtandon/fisabio-gapseq-workshop), a genome-scale metabolic model of an organism or community that the file does not name. It holds 57 reactions and 10 genes.

1. Dodecanoyl-[acyl-carrier protein]:malonyl-CoA C-acyltransferase(decarboxylating, oxoacyl- and enoyl-reducing) (rxn05324_c0), EC 1.3.1.9
   H+ + NADH + (2E)-Dodecenoyl-[acp] -> NAD + Dodecanoyl-ACP  (cytosol)
   Genes: NP_414579.4 or NP_415804.1 or NP_416216.5 or NP_416319.1

2. dodecanoyl-[acyl-carrier-protein]:malonyl-[acyl-carrier-protein] C-acyltransferase (decarboxylating) (rxn05345_c0), EC 2.3.1.180
   H+ + Dodecanoyl-ACP + Malonyl-acyl-carrierprotein- -> CO2 + 3-oxotetradecanoyl-acp + ACP  (cytosol)
   Genes: NP_414579.4 or NP_415609.1 or NP_415613.1 or NP_416216.5 or NP_416319.1 or NP_416826.1

3. (3R)-3-Hydroxytetradecanoyl-[acyl-carrier-protein]:NADP+ oxidoreductase (rxn05342_c0), EC 1.1.1.100
   NADP + HMA <-> H+ + NADPH + 3-oxotetradecanoyl-acp  (cytosol)
   Genes: NP_414579.4 or NP_415611.1 or NP_416216.5 or NP_416319.1

4. (3R)-3-Hydroxybutanoyl-[acyl-carrier-protein] hydro-lyase (rxn05329_c0), EC 4.2.1.59, 4.2.1.58, 4.2.1.60, 4.2.1.61
   (R)-3-Hydroxybutanoyl-[acyl-carrier protein] -> H2O + But-2-enoyl-[acyl-carrier protein]  (cytosol)
   Genes: NP_414722.1 or NP_415474.1

5. Butyryl-[acyl-carrier protein]:malonyl-CoA C-acyltransferase(decarboxylating, oxoacyl- and enoyl-reducing) (rxn05322_c0), EC 1.3.1.9
   H+ + NADH + But-2-enoyl-[acyl-carrier protein] -> NAD + Butyryl-ACP  (cytosol)
   Genes: NP_414579.4 or NP_415804.1 or NP_416216.5 or NP_416319.1

6. butyryl-[acyl-carrier protein]:malonyl-[acyl-carrier-protein] C-acyltransferase (decarboxylating) (rxn05346_c0), EC 2.3.1.180
   H+ + Butyryl-ACP + Malonyl-acyl-carrierprotein- -> CO2 + 3-Oxohexanoyl-[acp] + ACP  (cytosol)
   Genes: NP_414579.4 or NP_415609.1 or NP_415613.1 or NP_416216.5 or NP_416319.1 or NP_416826.1

7. (3R)-3-Hydroxyhexanoyl-[acyl-carrier-protein]:NADP+ oxidoreductase (rxn05337_c0), EC 1.1.1.100
   NADP + D-3-Hydroxyhexanoyl-[acp] <-> H+ + NADPH + 3-Oxohexanoyl-[acp]  (cytosol)
   Genes: NP_414579.4 or NP_415611.1 or NP_416216.5 or NP_416319.1

8. 3-hydroxyacyl-[acyl-carrier-protein] dehydratase (n-C4:0) (rxn07981_c0), EC 4.2.1.59, 4.2.1.58, 4.2.1.60, 4.2.1.61
   (R)-3-Hydroxyacyl-[acyl-carrier protein] <-> H2O + But-2-enoyl-[acyl-carrier protein]  (cytosol)
   Genes: NP_414722.1 or NP_415474.1

9. (3R)-3-Hydroxybutanoyl-[acyl-carrier-protein] hydro-lyase (rxn05330_c0), EC 4.2.1.59, 4.2.1.58, 4.2.1.60, 4.2.1.61
   D-3-Hydroxyhexanoyl-[acp] <-> H2O + (2E)-Hexenoyl-[acp]  (cytosol)
   Genes: NP_414579.4 or NP_414722.1 or NP_415474.1 or NP_416216.5 or NP_416319.1

10. Hexanoyl-[acyl-carrier protein]:malonyl-CoA C-acyltransferase(decarboxylating, oxoacyl- and enoyl-reducing) (rxn05326_c0), EC 1.3.1.9
   H+ + NADH + (2E)-Hexenoyl-[acp] -> NAD + Hexanoyl-ACP  (cytosol)
   Genes: NP_414579.4 or NP_415804.1 or NP_416216.5 or NP_416319.1

11. hexanoyl-[acyl-carrier protein]:malonyl-[acyl-carrier-protein] C-acyltransferase (decarboxylating) (rxn05350_c0), EC 2.3.1.180
   H+ + Hexanoyl-ACP + Malonyl-acyl-carrierprotein- -> CO2 + 3-oxooctanoyl-acp + ACP  (cytosol)
   Genes: NP_414579.4 or NP_415609.1 or NP_415613.1 or NP_416216.5 or NP_416319.1 or NP_416826.1

12. (3R)-3-Hydroxyoctanoyl-[acyl-carrier-protein]:NADP+ oxidoreductase (rxn05341_c0), EC 1.1.1.100
   NADP + (R)-3-Hydroxyoctanoyl-[acyl-carrier protein] <-> H+ + NADPH + 3-oxooctanoyl-acp  (cytosol)
   Genes: NP_414579.4 or NP_415611.1 or NP_416216.5 or NP_416319.1

13. (3R)-3-Hydroxypalmitoyl-[acyl-carrier-protein] hydro-lyase (rxn05332_c0), EC 4.2.1.59, 4.2.1.58, 4.2.1.60, 4.2.1.61
   R-3-hydroxypalmitoyl-acyl-carrierprotein- <-> H2O + (2E)-Hexadecenoyl-[acp]  (cytosol)
   Genes: NP_414579.4 or NP_414722.1 or NP_415474.1 or NP_416216.5 or NP_416319.1

14. Hexadecanoyl-[acyl-carrier protein]:malonyl-CoA C-acyltransferase(decarboxylating, oxoacyl- and enoyl-reducing) (rxn05328_c0), EC 1.3.1.9
   H+ + NADH + (2E)-Hexadecenoyl-[acp] -> NAD + hexadecanoyl-acp  (cytosol)
   Genes: NP_414579.4 or NP_415804.1 or NP_416216.5 or NP_416319.1

15. trans hexadecenoyl-[acp] reductase (rxn08392_c0), EC 1.3.1.9
   H+ + NADH + (2E)-Hexadecenoyl-[acp] -> NAD + Palmitoyl-ACP  (cytosol)
   Genes: NP_415804.1

16. 3-oxoacyl-[acyl-carrier-protein] synthase (n-C18:0) (rxn08001_c0), EC 2.3.1.41
   H+ + Malonyl-acyl-carrierprotein- + Palmitoyl-ACP -> CO2 + ACP + 3-Oxooctadecanoyl-[acyl-carrier protein]  (cytosol)
   Genes: NP_415613.1 or NP_416826.1

17. 3-oxoacyl-[acyl-carrier-protein] reductase (n-C18:0) (rxn07992_c0), EC 1.1.1.100
   H+ + NADPH + 3-Oxooctadecanoyl-[acyl-carrier protein] <-> NADP + R-3-Hydroxyoctadecanoyl-acyl-carrierprotein-  (cytosol)
   Genes: NP_415611.1

18. 3-hydroxyacyl-[acyl-carrier-protein] dehydratase (n-C18:0) (rxn07979_c0), EC 4.2.1.59, 4.2.1.58, 4.2.1.60, 4.2.1.61
   R-3-Hydroxyoctadecanoyl-acyl-carrierprotein- -> H2O + trans-octadec-2-enoyl-[acyl-carrier protein]  (cytosol)
   Genes: NP_414722.1 or NP_415474.1

19. (3R)-3-Hydroxybutanoyl-[acyl-carrier-protein] hydro-lyase (rxn05334_c0), EC 4.2.1.59, 4.2.1.58, 4.2.1.60, 4.2.1.61
   (R)-3-Hydroxyoctanoyl-[acyl-carrier protein] -> H2O + (2E)-Octenoyl-[acp]  (cytosol)
   Genes: NP_414579.4 or NP_414722.1 or NP_415474.1 or NP_416216.5 or NP_416319.1

20. Octanoyl-[acyl-carrier protein]:malonyl-CoA C-acyltransferase(decarboxylating, oxoacyl- and enoyl-reducing) (rxn05325_c0), EC 1.3.1.9
   H+ + NADH + (2E)-Octenoyl-[acp] -> NAD + Octanoyl-ACP  (cytosol)
   Genes: NP_414579.4 or NP_415804.1 or NP_416216.5 or NP_416319.1

21. Octanoyl-[acyl-carrier protein]:malonyl-[acyl-carrier-protein] C-acyltransferase (decarboxylating) (rxn05343_c0), EC 2.3.1.180
   H+ + Octanoyl-ACP + Malonyl-acyl-carrierprotein- -> CO2 + 3-oxodecanoyl-acp + ACP  (cytosol)
   Genes: NP_414579.4 or NP_415609.1 or NP_415613.1 or NP_416216.5 or NP_416319.1 or NP_416826.1

22. (3R)-3-Hydroxydecanoyl-[acyl-carrier-protein]:NADP+ oxidoreductase (rxn05338_c0), EC 1.1.1.100
   H+ + NADPH + 3-oxodecanoyl-acp -> NADP + (R)-3-Hydroxydecanoyl-[acyl-carrier protein]  (cytosol)
   Genes: NP_414579.4 or NP_415611.1 or NP_416216.5 or NP_416319.1

23. (3R)-3-Hydroxybutanoyl-[acyl-carrier-protein] hydro-lyase (rxn05333_c0), EC 4.2.1.59, 4.2.1.58, 4.2.1.60, 4.2.1.61
   (R)-3-Hydroxydecanoyl-[acyl-carrier protein] <-> H2O + (2E)-Decenoyl-[acp]  (cytosol)
   Genes: NP_414579.4 or NP_414722.1 or NP_415474.1 or NP_416216.5 or NP_416319.1

24. Decanoyl-[acyl-carrier protein]:malonyl-CoA C-acyltransferase(decarboxylating, oxoacyl- and enoyl-reducing) (rxn05327_c0), EC 1.3.1.9
   H+ + NADH + (2E)-Decenoyl-[acp] -> NAD + Decanoyl-ACP  (cytosol)
   Genes: NP_414579.4 or NP_415804.1 or NP_416216.5 or NP_416319.1

25. Decanoyl-[acyl-carrier protein]:malonyl-[acyl-carrier-protein] C-acyltransferase (decarboxylating) (rxn05348_c0), EC 2.3.1.180
   H+ + Decanoyl-ACP + Malonyl-acyl-carrierprotein- -> CO2 + 3-oxododecanoyl-acp + ACP  (cytosol)
   Genes: NP_414579.4 or NP_415609.1 or NP_415613.1 or NP_416216.5 or NP_416319.1 or NP_416826.1

26. (3R)-3-Hydroxydodecanoyl-[acyl-carrier-protein]:NADP+ oxidoreductase (rxn05340_c0), EC 1.1.1.100
   NADP + D-3-Hydroxydodecanoyl-[acp] <-> H+ + NADPH + 3-oxododecanoyl-acp  (cytosol)
   Genes: NP_414579.4 or NP_415611.1 or NP_416216.5 or NP_416319.1

27. (3R)-3-Hydroxypalmitoyl-[acyl-carrier-protein] hydro-lyase (rxn05335_c0), EC 4.2.1.59, 4.2.1.58, 4.2.1.60, 4.2.1.61
   HMA <-> H2O + (2E)-Tetradecenoyl-[acp]  (cytosol)
   Genes: NP_414579.4 or NP_414722.1 or NP_415474.1 or NP_416216.5 or NP_416319.1

28. Tetradecanoyl-[acyl-carrier protein]:malonyl-CoA C-acyltransferase(decarboxylating, oxoacyl- and enoyl-reducing) (rxn05323_c0), EC 1.3.1.9
   H+ + NADH + (2E)-Tetradecenoyl-[acp] -> NAD + Myristoyl-ACP  (cytosol)
   Genes: NP_414579.4 or NP_415804.1 or NP_416216.5 or NP_416319.1

29. Tetradecanoyl-[acyl-carrier protein]:malonyl-[acyl-carrier-protein] C-acyltransferase (decarboxylating) (rxn05344_c0), EC 2.3.1.180
   H+ + Myristoyl-ACP + Malonyl-acyl-carrierprotein- -> CO2 + 3-oxohexadecanoyl-acp + ACP  (cytosol)
   Genes: NP_414579.4 or NP_415609.1 or NP_415613.1 or NP_416216.5 or NP_416319.1 or NP_416826.1

30. (3R)-3-Hydroxypalmitoyl-[acyl-carrier-protein]:NADP+ oxidoreductase (rxn05336_c0), EC 1.1.1.100
   NADP + R-3-hydroxypalmitoyl-acyl-carrierprotein- <-> H+ + NADPH + 3-oxohexadecanoyl-acp  (cytosol)
   Genes: NP_414579.4 or NP_415611.1 or NP_416216.5 or NP_416319.1

31. (3R)-3-Hydroxybutanoyl-[acyl-carrier protein]:NADP+ oxidoreductase (rxn05339_c0), EC 1.1.1.100
   NADP + (R)-3-Hydroxybutanoyl-[acyl-carrier protein] <-> H+ + NADPH + Acetoacetyl-ACP  (cytosol)
   Genes: NP_414579.4 or NP_415611.1 or NP_416216.5 or NP_416319.1

32. acyl-[acyl-carrier-protein]:NAD+ oxidoreductase (rxn05994_c0), EC 1.3.1.9
   H+ + NADH + trans-2,3-Dehydroacyl-[acyl-carrier protein] -> NAD + Acyl-[acyl-carrier protein]  (cytosol)
   Genes: NP_415804.1

33. (3R)-3-Hydroxypalmitoyl-[acyl-carrier protein] hydro-lyase (rxn06698_c0), EC 4.2.1.59, 4.2.1.58, 4.2.1.60, 4.2.1.61
   R-3-hydroxypalmitoyl-acyl-carrierprotein- <-> H2O + 2-Hexadecenoyl-[acyl-carrier protein]  (cytosol)
   Genes: NP_414722.1 or NP_415474.1

34. rxn07579 (rxn07579_c0), EC 1.3.1.9
   H+ + NADH + (2E)-Octadecenoyl-[acp] -> NAD + Stearoyl-[acyl-carrier protein]  (cytosol)
   Genes: NP_415804.1

35. 3-oxoacyl-[acyl-carrier-protein] synthase (n-C12:1) (rxn07997_c0), EC 2.3.1.41
   H+ + Malonyl-acyl-carrierprotein- + cis-dec-3-enoyl-[acyl-carrier protein] -> CO2 + ACP + 3-oxo-cis-dodec-5-enoyl-[acyl-carrier protein]  (cytosol)
   Genes: NP_415613.1 or NP_416826.1

36. 3-oxoacyl-[acyl-carrier-protein] reductase (n-C12:1) (rxn07987_c0), EC 1.1.1.100
   H+ + NADPH + 3-oxo-cis-dodec-5-enoyl-[acyl-carrier protein] <-> NADP + (R)-3-hydroxy-cis-dodec-5-enoyl-[acyl-carrier protein]  (cytosol)
   Genes: NP_415611.1

37. 3-hydroxyacyl-[acyl-carrier-protein] dehydratase (n-C12:1) (rxn07976_c0), EC 4.2.1.59, 4.2.1.58, 4.2.1.60, 4.2.1.61
   (R)-3-hydroxy-cis-dodec-5-enoyl-[acyl-carrier protein] -> H2O + trans-3-cis-5-dodecenoyl-[acyl-carrier protein]  (cytosol)
   Genes: NP_414722.1 or NP_415474.1

38. enoyl-[acyl-carrier-protein] reductase (NADH) (n-C12:1) (rxn08386_c0), EC 1.3.1.9
   H+ + NADH + trans-3-cis-5-dodecenoyl-[acyl-carrier protein] <-> NAD + cis-dodec-5-enoyl-[acyl-carrier protein]  (cytosol)
   Genes: NP_415804.1

39. 3-oxoacyl-[acyl-carrier-protein] synthase (n-C14:1) (rxn07998_c0), EC 2.3.1.41
   H+ + Malonyl-acyl-carrierprotein- + cis-dodec-5-enoyl-[acyl-carrier protein] -> CO2 + ACP + 3-oxo-cis-myristol-7-eoyl-[acyl-carrier protein]  (cytosol)
   Genes: NP_415613.1 or NP_416826.1

40. 3-oxoacyl-[acyl-carrier-protein] reductase (n-C14:1) (rxn07989_c0), EC 1.1.1.100
   H+ + NADPH + 3-oxo-cis-myristol-7-eoyl-[acyl-carrier protein] <-> NADP + (R)-3-hydroxy-cis-myristol-7-eoyl-[acyl-carrier protein]  (cytosol)
   Genes: NP_415611.1

41. 3-hydroxyacyl-[acyl-carrier-protein] dehydratase (n-C14:1) (rxn07977_c0), EC 4.2.1.59, 4.2.1.58, 4.2.1.60, 4.2.1.61
   (R)-3-hydroxy-cis-myristol-7-eoyl-[acyl-carrier protein] -> H2O + trans-3-cis-7-myristoleoyl-[acyl-carrier protein]  (cytosol)
   Genes: NP_414722.1 or NP_415474.1

42. enoyl-[acyl-carrier-protein] reductase (NADH) (n-C14:1) (rxn08390_c0), EC 1.3.1.9
   H+ + NADH + trans-3-cis-7-myristoleoyl-[acyl-carrier protein] <-> NAD + Tetradecenoyl-ACP  (cytosol)
   Genes: NP_415804.1

43. 3-oxoacyl-[acyl-carrier-protein] synthase (n-C16:1) (rxn08000_c0), EC 2.3.1.41
   H+ + Malonyl-acyl-carrierprotein- + Tetradecenoyl-ACP -> CO2 + ACP + 3-oxo-cis-palm-9-eoyl-[acyl-carrier protein]  (cytosol)
   Genes: NP_415613.1 or NP_416826.1

44. 3-oxoacyl-[acyl-carrier-protein] reductase (n-C16:1) (rxn07991_c0), EC 1.1.1.100
   H+ + NADPH + 3-oxo-cis-palm-9-eoyl-[acyl-carrier protein] <-> NADP + (R)-3-hydroxy-cis-palm-9-eoyl-[acyl-carrier protein]  (cytosol)
   Genes: NP_415611.1

45. 3-hydroxyacyl-[acyl-carrier-protein] dehydratase (n-C16:1) (rxn07978_c0), EC 4.2.1.59, 4.2.1.58, 4.2.1.60, 4.2.1.61
   (R)-3-hydroxy-cis-palm-9-eoyl-[acyl-carrier protein] -> H2O + trans-3-cis-9-palmitoleoyl-[acyl-carrier protein]  (cytosol)
   Genes: NP_414722.1 or NP_415474.1

46. enoyl-[acyl-carrier-protein] reductase (NADH) (n-C16:1) (rxn08394_c0), EC 1.3.1.9
   H+ + NADH + trans-3-cis-9-palmitoleoyl-[acyl-carrier protein] <-> NAD + Hexadecenoyl-ACP  (cytosol)
   Genes: NP_415804.1

47. 3-oxoacyl-[acyl-carrier-protein] synthase (n-C18:1) (rxn08002_c0), EC 2.3.1.41
   H+ + Malonyl-acyl-carrierprotein- + Hexadecenoyl-ACP -> CO2 + ACP + 3-oxo-cis-vacc-11-enoyl-[acyl-carrier protein]  (cytosol)
   Genes: NP_415613.1 or NP_416826.1

48. 3-oxoacyl-[acyl-carrier-protein] reductase (n-C18:1) (rxn07993_c0), EC 1.1.1.100
   H+ + NADPH + 3-oxo-cis-vacc-11-enoyl-[acyl-carrier protein] <-> NADP + (R)-3-hydroxy-cis-vacc-11-enoyl-[acyl-carrier protein]  (cytosol)
   Genes: NP_415611.1

49. 3-hydroxyacyl-[acyl-carrier-protein] dehydratase (n-C18:1) (rxn07980_c0), EC 4.2.1.59, 4.2.1.58, 4.2.1.60, 4.2.1.61
   (R)-3-hydroxy-cis-vacc-11-enoyl-[acyl-carrier protein] -> H2O + trans-3-cis-11-vacceoyl-[acyl-carrier protein]  (cytosol)
   Genes: NP_414722.1 or NP_415474.1

50. enoyl-[acyl-carrier-protein] reductase (NADH) (n-C18:1) (rxn08398_c0), EC 1.3.1.9
   H+ + NADH + trans-3-cis-11-vacceoyl-[acyl-carrier protein] <-> NAD + Octadecenoyl-ACP  (cytosol)
   Genes: NP_415804.1

51. b-ketoacyl synthetase (Iso-C14:0) (rxn13667_c0), EC 2.3.1.41
   12 H+ + 8 NADPH + 4 Malonyl-acyl-carrierprotein- + Iso-C6:0 ACP -> 4 H2O + 4 CO2 + 8 NADP + 4 ACP + Iso-C14:0 ACP  (cytosol)
   Genes: NP_415613.1 or NP_416826.1

52. b-ketoacyl synthetase (Iso-C15:0) (rxn13668_c0), EC 2.3.1.41
   12 H+ + 8 NADPH + 4 Malonyl-acyl-carrierprotein- + Iso-C7:0 ACP -> 4 H2O + 4 CO2 + 8 NADP + 4 ACP + iso-C15:0 ACP  (cytosol)
   Genes: NP_415613.1 or NP_416826.1

53. b-ketoacyl synthetase (C15:0) (rxn13669_c0), EC 2.3.1.41
   15 H+ + 10 NADPH + 5 Malonyl-acyl-carrierprotein- + Fatty Acid (n-C5:0 ACP) -> 5 H2O + 5 CO2 + 10 NADP + 5 ACP + pentadecanoyl-ACP (n-C15:0ACP)  (cytosol)
   Genes: NP_415613.1 or NP_416826.1

54. b-ketoacyl synthetase (Iso-C16:0) (rxn13671_c0), EC 2.3.1.41
   15 H+ + 10 NADPH + 5 Malonyl-acyl-carrierprotein- + Iso-C6:0 ACP -> 5 H2O + 5 CO2 + 10 NADP + 5 ACP + Iso-C16:0 ACP  (cytosol)
   Genes: NP_415613.1 or NP_416826.1

55. b-ketoacyl synthetase (C17:0) (rxn13673_c0), EC 2.3.1.41
   18 H+ + 12 NADPH + 6 Malonyl-acyl-carrierprotein- + Fatty Acid (n-C5:0 ACP) -> 6 H2O + 6 CO2 + 12 NADP + 6 ACP + heptadecanoyl-ACP (n-C17:0ACP)  (cytosol)
   Genes: NP_415613.1 or NP_416826.1

56. MALONYL-ACPDECARBOX-RXN (rxn27984_c0), EC 2.3.1.41
   H+ + Malonyl-acyl-carrierprotein- -> CO2 + Acetyl-ACP  (cytosol)
   Genes: NP_415613.1 or NP_416826.1

57. Acyl-[acyl-carrier-protein]:malonyl-[acyl-carrier-protein] C-acyltransferase (decarboxylating) (rxn05347_c0), EC 2.3.1.180
   H+ + Malonyl-acyl-carrierprotein- + Acetyl-ACP -> CO2 + Acetoacetyl-ACP + ACP  (cytosol)
   Genes: NP_414579.4 or NP_415609.1 or NP_415613.1 or NP_416216.5 or NP_416319.1 or NP_416826.1

Genes: NP_414579.4, NP_415804.1, NP_416216.5, NP_416319.1, NP_414722.1, NP_415474.1, NP_415611.1, NP_415609.1, NP_415613.1, NP_416826.1